EMBL GEMs Lactobacillus vaccinostercus DSM 20634: Glyoxylate Metabolism
Organism: Lactobacillus vaccinostercus DSM 20634
3 reactions and 2 genes.
The model file names no subsystems; reactions are grouped by the subsystem or pathway that their identifiers have in BiGG, VMH, KEGG or MetaCyc, so a group may be only a fragment of its pathway.

1. Glycerate kinase (GLYCK), EC 2.7.1.31
   ATP + (R)-Glycerate => 3-Phospho-D-glycerate + ADP + H+  (cytosol)
   Genes: WP_057779071.1

2. Glycolate dehydrogenase (NAD) (GLYCLTDx), EC 1.1.1.79
   Glyoxylate + H+ + Nicotinamide adenine dinucleotide - reduced => Glycolate + Nicotinamide adenine dinucleotide  (cytosol)
   Genes: WP_057779012.1

3. Glycolate dehydrogenase (NADP) (GLYCLTDy), EC 1.1.1.79
   Glyoxylate + H+ + Nicotinamide adenine dinucleotide phosphate - reduced => Glycolate + Nicotinamide adenine dinucleotide phosphate  (cytosol)
   Genes: WP_057779012.1